AGORA2 Citrobacter freundii ATCC 8090: Glutamate metabolism
Organism: Citrobacter freundii ATCC 8090
11 reactions and 18 genes.

reaction | equation | compartment | EC | gene rule | PMID
glutamate racemase | D-Glutamate <-> L-glutamate | cytosol | 5.1.1.3 | 1006003.3.peg.3529 | -
L-Alanine Transaminase | 2-Oxoglutarate + L-alanine <-> L-glutamate + Pyruvate | cytosol | 2.6.1.2 | 1006003.3.peg.2650 | -
Glutamine Synthetase | ATP + L-glutamate + Ammonium -> ADP + L-glutamine + H+ + phosphate | cytosol | 6.3.1.2 | 1006003.3.peg.3433 | -
glutaminase | L-glutamine + H2O -> L-glutamate + Ammonium | cytosol | 1.4.1.13, 1.4.7.1, 3.5.1.2, 3.5.1.38, 4.3.3.6, 6.3.4.2, 6.3.5.2, 6.3.5.4, 6.3.5.5 | 1006003.3.peg.19 or 1006003.3.peg.574 | -
glutamate dehydrogenase (NAD) | L-glutamate + H2O + NAD+ -> 2-Oxoglutarate + H+ + NADH + Ammonium | cytosol | 1.4.1.4 | 1006003.3.peg.4268 | -
4-aminobutyrate transaminase | 4-Aminobutanoate + 2-Oxoglutarate -> L-glutamate + Succinic semialdehyde | cytosol | 2.6.1.19 | g.23271.CDS.793 or g.23271.CDS.2008 | -
glutamate dehydrogenase (NADP) | L-glutamate + H2O + NADP+ <-> 2-Oxoglutarate + H+ + NADPH + Ammonium | cytosol | 1.4.1.4 | 1006003.3.peg.3795 or 1006003.3.peg.4268 | -
L-Glutamate:NADP+ oxidoreductase (transaminating) | 2 L-glutamate + NADP+ <-> 2-Oxoglutarate + L-glutamine + H+ + NADPH | cytosol | 1.4.1.13 | (g.23271.CDS.3149) and (g.23271.CDS.3992 or g.23271.CDS.2308 or g.23271.CDS.2026) | -
glutamate synthase (NADPH) | 2-Oxoglutarate + L-glutamine + H+ + NADPH -> 2 L-glutamate + NADP+ | cytosol | 1.4.1.13 | 1006003.3.peg.2131 or 1006003.3.peg.2994 or 1006003.3.peg.3072 or 1006003.3.peg.3073 | -
1-pyrroline-5-carboxylate dehydrogenase | 1-Pyrroline-5-carboxylate + 2 H2O + NAD+ -> L-glutamate + H+ + NADH | cytosol | 1.5.1.12 | g.23271.CDS.29 | -
1-pyrroline-5-carboxylate dehydrogenase | L-Glutamate 5-semialdehyde + H2O + NAD+ -> L-glutamate + 2 H+ + NADH | cytosol | 1.5.1.12 | g.23271.CDS.29 | -

Genes: g.23271.CDS.793, g.23271.CDS.2008, 1006003.3.peg.2650, 1006003.3.peg.3433, 1006003.3.peg.4268, 1006003.3.peg.3795, 1006003.3.peg.19, 1006003.3.peg.574, g.23271.CDS.3149, g.23271.CDS.3992, g.23271.CDS.2308, g.23271.CDS.2026, 1006003.3.peg.3529, 1006003.3.peg.2131, 1006003.3.peg.2994, 1006003.3.peg.3072, 1006003.3.peg.3073, g.23271.CDS.29